# De Novo Triacylglycerol Biosynthesis TG(21:0/10:0/i-12:0) (SMP0035302, PW036204)

Organism: Homo sapiens
Category: Metabolite Pathway / Metabolic

## Summary
A triglyceride (TG, triacylglycerol, TAG, or triacylglyceride) is an ester derived from glycerol and three fatty acids. Triglycerides are the main constituents of body fat in humans and other animals, as well as vegetable fat. They are also present in the blood to enable the bidirectional transference of adipose fat and blood glucose from the liver, and are a major component of human skin oils. (Wikipedia) De novo biosynthesis of triglycerides is also known as the phosphatidic acid pathway, and it is mainly associated with the liver and adipose tissue. All membrane-localized enzymes are coloured dark green in the image. First, dihydroxyacetone phosphate (or glycerone phosphate) from glycolysis is used by the cytosolic enzyme glycerol-3-phosphate dehydrogenase [NAD(+)] to synthesize sn-glycerol 3-phosphate. Second, the mitochondrial outer membrane enzyme glycerol-3-phosphate acyltransferase esterifies an acyl-group to the sn-1 position of sn-glycerol 3-phosphate to form 1-acyl-sn-glycerol 3-phosphate (lysophosphatidic acid or LPA). The next three steps are localized to the endoplasmic reticulum membrane. The enzyme 1-acyl-sn-glycerol-3-phosphate acyltransferase converts LPA into phosphatidic acid (1,2-diacyl-sn-glycerol 3-phosphate) by esterifying an acyl-group to the sn-2 position of the glycerol backbone. Next, magnesium-dependent phosphatidate phosphatase catalyzes the conversion of phosphatidic acid into diacylglycerol. Last, the enzyme diacylglycerol O-acyltransferase synthesizes triacylglycerol from diacylglycerol and a fatty acyl-CoA.

## Proteins
Glycerol-3-phosphate acyltransferase 1, mitochondrial (GPAM, Q9HCL2); Glycerol-3-phosphate dehydrogenase [NAD(+)], cytoplasmic (GPD1, P21695); 1-acyl-sn-glycerol-3-phosphate acyltransferase alpha (AGPAT1, Q99943); Diacylglycerol O-acyltransferase 1 (DGAT1, O75907); Phosphatidate phosphatase LPIN1 (LPIN1, Q14693)

## Metabolites
Coenzyme A; DG(21:0/10:0/0:0); Decanoyl-CoA; Dihydroxyacetone phosphate; Glycerol 3-phosphate; Heneicosanoyl-CoA; Hydrogen Ion; Isododecanoyl-CoA; LPA(21:0/0:0); NAD; NADH; PA(21:0/10:0); Phosphate; TG(21:0/10:0/i-12:0); Water

## Steps
1. NADH + Dihydroxyacetone phosphate + Hydrogen Ion => NAD + Glycerol 3-phosphate; enzyme: Glycerol-3-phosphate dehydrogenase [NAD(+)], cytoplasmic (GPD1)
2. Heneicosanoyl-CoA + Glycerol 3-phosphate => Coenzyme A + LPA(21:0/0:0); enzyme: Glycerol-3-phosphate acyltransferase 1, mitochondrial (GPAM)
3. LPA(21:0/0:0) + Decanoyl-CoA => Coenzyme A + PA(21:0/10:0); enzyme: 1-acyl-sn-glycerol-3-phosphate acyltransferase alpha (AGPAT1)
4. Water + PA(21:0/10:0) => DG(21:0/10:0/0:0) + Phosphate; enzyme: Phosphatidate phosphatase LPIN1 (LPIN1)
5. DG(21:0/10:0/0:0) + Isododecanoyl-CoA => Coenzyme A + TG(21:0/10:0/i-12:0); enzyme: Diacylglycerol O-acyltransferase 1 (DGAT1)

## Linked pathways
Glycolysis via Dihydroxyacetone phosphate

## References
PMID 18238778, PMID 21873652, PMID 16214399, PMID 8944226, PMID 24549054, PMID 7772607, PMID 14702039, PMID 17974005